Pathway: Phenylalanine, tyrosine and tryptophan biosynthesis - Variovorax sp. PAMC28562
KEGG pathway vax00400
Organism: Variovorax sp. PAMC28562 (Prokaryotes > Bacteria > Betaproteobacteria > Variovorax)
Projected from a reference pathway through KEGG orthologs, so not all of it need apply to this organism.
Class: Metabolism > Amino acid metabolism

Shikimate pathway, phosphoenolpyruvate + erythrose-4P => chorismate (module M00022, complete in this genome)
(1) Phosphoenolpyruvate + D-Erythrose 4-phosphate => 2-Dehydro-3-deoxy-D-arabino-heptonate 7-phosphate. Phosphoenolpyruvate + D-Erythrose 4-phosphate + H2O <=> 2-Dehydro-3-deoxy-D-arabino-heptonate 7-phosphate + Orthophosphate (R01826, EC 2.5.1.54). Catalysed by 3-deoxy-7-phosphoheptulonate synthase: H7F36_09165.
(2) 2-Dehydro-3-deoxy-D-arabino-heptonate 7-phosphate => 3-Dehydroquinate. 2-Dehydro-3-deoxy-D-arabino-heptonate 7-phosphate <=> 3-Dehydroquinate + Orthophosphate (R03083, EC 4.2.3.4). Catalysed by 3-dehydroquinate synthase: aroB (H7F36_10000).
(3) 3-Dehydroquinate <=> 3-Dehydroshikimate. 3-Dehydroquinate <=> 3-Dehydroshikimate + H2O (R03084, EC 4.2.1.10). Catalysed by 3-dehydroquinate dehydratase II: aroQ (H7F36_12475).
(4) 3-Dehydroshikimate <=> Shikimate. Shikimate + NADP+ <=> 3-Dehydroshikimate + NADPH + H+ (R02413, EC 1.1.1.25). Catalysed by shikimate dehydrogenase: aroE (H7F36_09120).
(5) Shikimate => Shikimate 3-phosphate. ATP + Shikimate <=> ADP + Shikimate 3-phosphate (R02412, EC 2.7.1.71). Catalysed by shikimate kinase: H7F36_09995.
(6) Shikimate 3-phosphate <=> 5-O-(1-Carboxyvinyl)-3-phosphoshikimate. Phosphoenolpyruvate + Shikimate 3-phosphate <=> Orthophosphate + 5-O-(1-Carboxyvinyl)-3-phosphoshikimate (R03460, EC 2.5.1.19). Catalysed by 3-phosphoshikimate 1-carboxyvinyltransferase: H7F36_12170.
(7) 5-O-(1-Carboxyvinyl)-3-phosphoshikimate => Chorismate. 5-O-(1-Carboxyvinyl)-3-phosphoshikimate <=> Chorismate + Orthophosphate (R01714, EC 4.2.3.5). Catalysed by chorismate synthase: aroC (H7F36_14570).

Tryptophan biosynthesis, chorismate => tryptophan (module M00023, complete in this genome)
(1) Chorismate => Anthranilate. Chorismate + Ammonia <=> Anthranilate + Pyruvate + H2O (R00985, EC 4.1.3.27). Catalysed by anthranilate synthase component I: H7F36_03040; anthranilate synthase component II: H7F36_03030. Alternatively: Chorismate + L-Glutamine <=> Anthranilate + Pyruvate + L-Glutamate (R00986, EC 4.1.3.27). Catalysed by anthranilate synthase component I: H7F36_03040; anthranilate synthase component II: H7F36_03030.
(2) Anthranilate <=> N-(5-Phospho-D-ribosyl)anthranilate. N-(5-Phospho-D-ribosyl)anthranilate + Diphosphate <=> Anthranilate + 5-Phospho-alpha-D-ribose 1-diphosphate (R01073, EC 2.4.2.18). Catalysed by anthranilate phosphoribosyltransferase: trpD (H7F36_03020).
(3) N-(5-Phospho-D-ribosyl)anthranilate <=> 1-(2-Carboxyphenylamino)-1-deoxy-D-ribulose 5-phosphate (R03509, EC 5.3.1.24). Catalysed by phosphoribosylanthranilate isomerase: H7F36_21690.
(4) 1-(2-Carboxyphenylamino)-1-deoxy-D-ribulose 5-phosphate <=> Indoleglycerol phosphate. 1-(2-Carboxyphenylamino)-1-deoxy-D-ribulose 5-phosphate <=> Indoleglycerol phosphate + CO2 + H2O (R03508, EC 4.1.1.48). Catalysed by indole-3-glycerol phosphate synthase: trpC (H7F36_03015).
(5) Indoleglycerol phosphate <=> L-Tryptophan. L-Serine + Indoleglycerol phosphate <=> L-Tryptophan + D-Glyceraldehyde 3-phosphate + H2O (R02722, EC 4.2.1.20). Catalysed by tryptophan synthase alpha chain: H7F36_21700; tryptophan synthase beta chain: trpB (H7F36_21695).

Phenylalanine biosynthesis, chorismate => phenylpyruvate => phenylalanine (module M00024, complete in this genome)
(1) Chorismate <=> Prephenate (R01715, EC 5.4.99.5). Catalysed by chorismate mutase / prephenate dehydratase: pheA (H7F36_12180).
(2) Prephenate => Phenylpyruvate. Prephenate <=> Phenylpyruvate + H2O + CO2 (R01373, EC 4.2.1.51, 4.2.1.91). Catalysed by cyclohexadienyl dehydratase: H7F36_02455; chorismate mutase / prephenate dehydratase: pheA.
(3) Phenylpyruvate <=> L-Phenylalanine. L-Phenylalanine + 2-Oxoglutarate <=> Phenylpyruvate + L-Glutamate (R00694, EC 2.6.1.57, 2.6.1.9). Catalysed by histidinol-phosphate aminotransferase: H7F36_10105, H7F36_19015, H7F36_21380; aromatic-amino-acid transaminase: H7F36_20440.

Tyrosine biosynthesis, chorismate => HPP => tyrosine (module M00025, complete in this genome)
(1) Chorismate <=> Prephenate. Reaction R01715 (pheA), as in step 1 of module M00024.
(2) Prephenate <=> 3-(4-Hydroxyphenyl)pyruvate. Prephenate + NAD+ <=> 3-(4-Hydroxyphenyl)pyruvate + CO2 + NADH + H+ (R01728, EC 1.3.1.12). Catalysed by prephenate dehydrogenase: H7F36_12175.
(3) 3-(4-Hydroxyphenyl)pyruvate <=> L-Tyrosine. L-Tyrosine + 2-Oxoglutarate <=> 3-(4-Hydroxyphenyl)pyruvate + L-Glutamate (R00734, EC 2.6.1.57, 2.6.1.9). Catalysed by histidinol-phosphate aminotransferase: H7F36_10105, H7F36_19015, H7F36_21380; aromatic-amino-acid transaminase: H7F36_20440.

Further reactions
* Prephenate => L-Arogenate. Oxaloacetate + L-Arogenate <=> L-Aspartate + Prephenate (R01731, EC 2.6.1.57). Catalysed by aromatic-amino-acid transaminase: H7F36_20440.
* L-Arogenate => L-Phenylalanine. L-Arogenate <=> L-Phenylalanine + H2O + CO2 (R00691, EC 4.2.1.51, 4.2.1.91). Catalysed by cyclohexadienyl dehydratase: H7F36_02455; chorismate mutase / prephenate dehydratase: pheA.
* 3-Dehydroshikimate => 3,4-Dihydroxybenzoate. 3-Dehydroshikimate <=> 3,4-Dihydroxybenzoate + H2O (R01627, EC 4.2.1.118). Catalysed by 3-dehydroshikimate dehydratase: H7F36_14630.
* Chorismate => 3-Hydroxybenzoate. Chorismate <=> 3-Hydroxybenzoate + Pyruvate (R10597, EC 4.1.3.45). Catalysed by chorismate lyase / 3-hydroxybenzoate synthase: H7F36_18290.
* Indoleglycerol phosphate <=> Indole. Indoleglycerol phosphate <=> Indole + D-Glyceraldehyde 3-phosphate (R02340, EC 4.2.1.20). Catalysed by tryptophan synthase alpha chain: H7F36_21700; tryptophan synthase beta chain: trpB.
* Indole => L-Tryptophan. L-Serine + Indole <=> L-Tryptophan + H2O (R00674, EC 4.2.1.20). Catalysed by tryptophan synthase alpha chain: H7F36_21700; tryptophan synthase beta chain: trpB.
* L-Phenylalanine => L-Tyrosine. Tetrahydrobiopterin + L-Phenylalanine + Oxygen <=> Dihydrobiopterin + L-Tyrosine + H2O (R01795, EC 1.14.16.1). Catalysed by phenylalanine-4-hydroxylase: H7F36_19925.

Modules complete in this genome
* Shikimate pathway, phosphoenolpyruvate + erythrose-4P => chorismate (M00022)
* Tryptophan biosynthesis, chorismate => tryptophan (M00023)
* Phenylalanine biosynthesis, chorismate => phenylpyruvate => phenylalanine (M00024)
* Tyrosine biosynthesis, chorismate => HPP => tyrosine (M00025)
